Glycolysis/gluconeogenesis in Ruminococcaceae nov ERR1022311
Subsystem of AGORA2 Ruminococcaceae nov ERR1022311, a genome-scale metabolic model of Ruminococcaceae nov ERR1022311, version 2.01. It holds 26 reactions and 29 genes.

1. alcohol dehydrogenase (ethanol), EC 1.1.1.1, 1.1.1.71
   Ethanol + NAD+ <=> Acetaldehyde + H+ + NADH  (cytosol)
   Genes: ERR1022311.contigs.RAST.CDS.762 or ERR1022311.contigs.RAST.CDS.2557

2. Aldehyde Dehydrogenase (Acetaldehyde, NAD), EC 1.2.1.3, 1.2.1.5
   Acetaldehyde + H2O + NAD+ => Acetate + 2 H+ + NADH  (cytosol)
   Genes: ERR1022311.contigs.RAST.CDS.1957

3. Enolase, EC 4.2.1.11
   D-Glycerate 2-phosphate <=> H2O + Phosphoenolpyruvate  (cytosol)
   Genes: ERR1022311.contigs.RAST.CDS.2516

4. Pyruvate Kinase, EC 2.7.1.40
   ADP + H+ + Phosphoenolpyruvate => ATP + Pyruvate  (cytosol)
   Genes: ERR1022311.contigs.RAST.CDS.845

5. L-Lactate Dehydrogenase, EC 1.1.1.27
   L-lactate + NAD+ <=> H+ + NADH + Pyruvate  (cytosol)
   Genes: ERR1022311.contigs.RAST.CDS.1636 or ERR1022311.contigs.RAST.CDS.1055

6. Pyruvate,phosphate dikinase., EC 2.7.9.1
   ATP + phosphate + Pyruvate => AMP + H+ + Phosphoenolpyruvate + Diphosphate  (cytosol)
   Genes: ERR1022311.contigs.RAST.CDS.1387

7. fructose-1-phosphate kinase, EC 2.7.1.56
   ATP + D-Fructose 1-phosphate => ADP + D-Fructose 1,6-bisphosphate + H+  (cytosol)
   Genes: ERR1022311.contigs.RAST.CDS.2710 and unknown gene

8. Fructose-Bisphosphate Aldolase, EC 4.1.2.13
   D-Fructose 1,6-bisphosphate <=> Dihydroxyacetone phosphate + Glyceraldehyde 3-phosphate  (cytosol)
   Genes: ERR1022311.contigs.RAST.CDS.194

9. Triose-Phosphate Isomerase, EC 5.3.1.1
   Dihydroxyacetone phosphate <=> Glyceraldehyde 3-phosphate  (cytosol)
   Genes: ERR1022311.contigs.RAST.CDS.2108

10. Glyceraldehyde-3-Phosphate Dehydrogenase, EC 1.2.1.12, 1.2.1.59
   Glyceraldehyde 3-phosphate + NAD+ + phosphate <=> 3-Phospho-D-glyceroyl phosphate + H+ + NADH  (cytosol)
   Genes: ERR1022311.contigs.RAST.CDS.2073

11. Phosphoglycerate Kinase, EC 2.7.2.3
   3-Phospho-D-glycerate + ATP <=> 3-Phospho-D-glyceroyl phosphate + ADP  (cytosol)
   Genes: ERR1022311.contigs.RAST.CDS.2109

12. Fructose-Bisphosphatase, EC 3.1.3.11
   D-Fructose 1,6-bisphosphate + H2O => D-Fructose 6-phosphate + phosphate  (cytosol)
   Genes: ERR1022311.contigs.RAST.CDS.1744 or ERR1022311.contigs.RAST.CDS.866

13. beta-D-Glucose 6-phosphate ketol-isomerase, EC 5.3.1.9
   beta-D-glucose 6-phosphate <=> D-Fructose 6-phosphate  (cytosol)
   Genes: ERR1022311.contigs.RAST.CDS.1829

14. Phosphofructokinase, EC 2.7.1.11
   ATP + D-Fructose 6-phosphate => ADP + D-Fructose 1,6-bisphosphate + H+  (cytosol)
   Genes: ERR1022311.contigs.RAST.CDS.1838 or ERR1022311.contigs.RAST.CDS.2307 or ERR1022311.contigs.RAST.CDS.844

15. Glucose-6-Phosphate Isomerase, EC 5.3.1.9
   D-Glucose 6-phosphate <=> D-Fructose 6-phosphate  (cytosol)
   Genes: ERR1022311.contigs.RAST.CDS.1829

16. aldose 1-epimerase (glucose), reversible, EC 5.1.3.3
   beta D-glucose <=> D-glucose  (cytosol)
   Genes: ERR1022311.contigs.RAST.CDS.471

17. Hexokinase (D-Glucose:ATP), EC 2.7.1.1, 2.7.1.2
   ATP + D-glucose => ADP + D-Glucose 6-phosphate + H+  (cytosol)
   Genes: ERR1022311.contigs.RAST.CDS.686 or ERR1022311.contigs.RAST.CDS.573 or ERR1022311.contigs.RAST.CDS.100 or ERR1022311.contigs.RAST.CDS.315

18. alpha-D-Glucose 6-phosphate ketol-isomerase, EC 5.3.1.9
   D-Glucose 6-phosphate <=> beta-D-glucose 6-phosphate  (cytosol)
   Genes: ERR1022311.contigs.RAST.CDS.1829

19. phosphoglucomutase, EC 5.4.2.2
   beta D-Glucose 1-phosphate <=> beta-D-glucose 6-phosphate  (cytosol)
   Genes: ERR1022311.contigs.RAST.CDS.95

20. Phosphoglucomutase, EC 5.4.2.2, 5.4.2.5, 5.4.2.8
   D-Glucose 1-phosphate <=> D-Glucose 6-phosphate  (cytosol)

21. glucose-1-phosphate adenylyltransferase, EC 2.7.7.27
   ATP + D-Glucose 1-phosphate + H+ => ADP alpha-D-glucoside(2-) + Diphosphate  (cytosol)
   Genes: unknown gene and (ERR1022311.contigs.RAST.CDS.1194 or ERR1022311.contigs.RAST.CDS.1193)

22. ATPD-glucose 6-phosphotransferase, EC 2.7.1.1
   ATP + beta D-glucose => ADP + beta-D-glucose 6-phosphate + H+  (cytosol)
   Genes: ERR1022311.contigs.RAST.CDS.573 or ERR1022311.contigs.RAST.CDS.686 or ERR1022311.contigs.RAST.CDS.315 or ERR1022311.contigs.RAST.CDS.100

23. Phosphoenolpyruvate Carboxykinase (GTP), EC 4.1.1.32
   GTP + Oxaloacetate => CO2 + GDP + Phosphoenolpyruvate  (cytosol)
   Genes: ERR1022311.contigs.RAST.CDS.882

24. Phosphofructokinase, EC 2.7.1.11
   ATP + D-Tagatose 6-phosphate => ADP + H+ + D-Tagatose 1,6-biphosphate  (cytosol)
   Genes: (unknown gene and ERR1022311.contigs.RAST.CDS.2710) or (ERR1022311.contigs.RAST.CDS.844 or ERR1022311.contigs.RAST.CDS.2307 or ERR1022311.contigs.RAST.CDS.1838)

25. Phosphoglycerate Mutase, EC 5.4.2.1, 5.4.2.11, 5.4.2.12
   D-Glycerate 2-phosphate <=> 3-Phospho-D-glycerate  (cytosol)
   Genes: ERR1022311.contigs.RAST.CDS.2107

26. D-Glyceraldehyde:NAD+ Oxidoreductase Ec:1.2.1.3
   D-Glyceraldehyde + H2O + NAD+ <=> D-glycerate + 2 H+ + NADH  (cytosol)
   Genes: ERR1022311.contigs.RAST.CDS.1957